A KEGG organism pathway
Organism: Flavobacterium alkalisoli (Prokaryotes > Bacteria > Bacteroidota > Flavobacterium) (part 4 of 6)
Projected from a reference pathway through KEGG orthologs, so not all of it need apply to this organism.

Reaction sequence 52
Step 4: Oxaloacetate <=> Phosphoenolpyruvate. Reaction R00341 (pckA), as in step 1 of reaction sequence 6.

Reaction sequence 53 (genes listed for only part of it)
Step 1: L-Methionine <=> S-Adenosyl-L-methionine. Reaction R00177 (FUA48_06670), as in step 1 of reaction sequence 50.
Step 2: S-Adenosyl-L-methionine <=> S-Adenosyl-L-homocysteine. Reaction R10404. No gene is listed for this step.
Step 3: S-Adenosyl-L-homocysteine <=> S-Ribosyl-L-homocysteine. S-Adenosyl-L-homocysteine + H2O <=> S-Ribosyl-L-homocysteine + Adenine (R00194, EC 3.2.2.9). Catalysed by adenosylhomocysteine nucleosidase: FUA48_08155.
Step 4: S-Ribosyl-L-homocysteine <=> L-Homocysteine. Reaction R01291. No gene is listed for this step.
Step 5: L-Homocysteine <=> L-Cystathionine. Reaction R10305. No gene is listed for this step.
Step 6: L-Cystathionine <=> L-Cysteine. L-Cystathionine + H2O <=> L-Cysteine + Ammonia + 2-Oxobutanoate (R01001, EC 4.4.1.1). Catalysed by cystathionine gamma-lyase / homocysteine desulfhydrase: FUA48_15650.

Reaction sequence 54 (genes listed for only part of it)
Step 1: Glycine + NAD+ <=> ADP-5-ethyl-4-methylthiazole-2-carboxylate. Reaction R12026. No gene is listed for this step.
Step 2: ADP-5-ethyl-4-methylthiazole-2-carboxylate <=> 2-(2-Carboxy-4-methylthiazol-5-yl)ethyl phosphate. Reaction R10711. No gene is listed for this step.
Step 3: New starting compound: Aminoimidazole ribotide <=> 4-Amino-2-methyl-5-(phosphooxymethyl)pyrimidine. Reaction R03472. No gene is listed for this step.
Step 4: 4-Amino-2-methyl-5-(phosphooxymethyl)pyrimidine <=> 4-Amino-5-hydroxymethyl-2-methylpyrimidine diphosphate. Reaction R04509 (thiD), as in step 3 of reaction sequence 22.
Step 5: 4-Amino-5-hydroxymethyl-2-methylpyrimidine diphosphate + 2-(2-Carboxy-4-methylthiazol-5-yl)ethyl phosphate <=> Thiamin monophosphate. 4-Amino-5-hydroxymethyl-2-methylpyrimidine diphosphate + 2-(2-Carboxy-4-methylthiazol-5-yl)ethyl phosphate <=> Thiamin monophosphate + Diphosphate + CO2 (R10712, EC 2.5.1.3). Catalysed by thiamine-phosphate pyrophosphorylase: thiE.
Step 6: Thiamin monophosphate <=> Thiamin diphosphate. ATP + Thiamin monophosphate <=> ADP + Thiamin diphosphate (R00617, EC 2.7.4.16). Catalysed by thiamine-monophosphate kinase: thiL (FUA48_04955).

Reaction sequence 55 (genes listed for only part of it)
Step 1: 3-Phospho-D-glycerate <=> 3-Phosphonooxypyruvate. 3-Phospho-D-glycerate + NAD+ <=> 3-Phosphonooxypyruvate + NADH + H+ (R01513, EC 1.1.1.95). Catalysed by D-3-phosphoglycerate dehydrogenase / 2-oxoglutarate reductase: FUA48_14210.
Step 2: 3-Phosphonooxypyruvate <=> O-Phospho-L-serine. O-Phospho-L-serine + 2-Oxoglutarate <=> 3-Phosphonooxypyruvate + L-Glutamate (R04173, EC 2.6.1.52). Catalysed by phosphoserine aminotransferase: serC (FUA48_14205).
Step 3: O-Phospho-L-serine <=> L-Serine. Reaction R00582. No gene is listed for this step.

Reaction sequence 56 (genes listed for only part of it)
Step 1: Propanoyl-CoA <=> (S)-Methylmalonyl-CoA. Reaction R01859. No gene is listed for this step.
Step 2: (S)-Methylmalonyl-CoA <=> (R)-Methylmalonyl-CoA. (R)-Methylmalonyl-CoA <=> (S)-Methylmalonyl-CoA (R02765, EC 5.1.99.1). Catalysed by methylmalonyl-CoA/ethylmalonyl-CoA epimerase: mce (FUA48_04995).
Step 3: (R)-Methylmalonyl-CoA <=> Succinyl-CoA (R00833, EC 5.4.99.2). Catalysed by methylmalonyl-CoA mutase: FUA48_00215, scpA (FUA48_00220).

Reaction sequence 57 (genes listed for only part of it)
Step 1: Lycopene <=> delta-Carotene. Reaction R06963. No gene is listed for this step.
Step 2: delta-Carotene <=> alpha-Carotene (R06962, EC 5.5.1.19). Catalysed by lycopene beta-cyclase: FUA48_03535.
Step 3: alpha-Carotene <=> Zeinoxanthin. alpha-Carotene + 2 Reduced ferredoxin + H+ + Oxygen <=> Zeinoxanthin + 2 Oxidized ferredoxin + H2O (R07530, EC 1.14.15.24). Catalysed by beta-carotene 3-hydroxylase: FUA48_16905.
Step 4: Zeinoxanthin <=> Lutein. Reaction R07531. No gene is listed for this step.

Further reactions
  Palmitoyl-CoA <=> trans-Hexadec-2-enoyl-CoA. Palmitoyl-CoA + FAD <=> trans-Hexadec-2-enoyl-CoA + FADH2 (R01279, EC 1.3.3.6). Catalysed by acyl-CoA oxidase: FUA48_13700.
  (S)-3-Hydroxyhexadecanoyl-CoA <=> 3-Oxopalmitoyl-CoA. (S)-3-Hydroxyhexadecanoyl-CoA + NAD+ <=> 3-Oxopalmitoyl-CoA + NADH + H+ (R04737, EC 1.1.1.35). Catalysed by 3-hydroxyacyl-CoA dehydrogenase: FUA48_10525.
  Tetradecanoyl-CoA <=> trans-Tetradec-2-enoyl-CoA. Tetradecanoyl-CoA + FAD <=> trans-Tetradec-2-enoyl-CoA + FADH2 (R03990, EC 1.3.3.6). Catalysed by acyl-CoA oxidase: FUA48_13700.
  (S)-3-Hydroxytetradecanoyl-CoA <=> 3-Oxotetradecanoyl-CoA. (S)-3-Hydroxytetradecanoyl-CoA + NAD+ <=> 3-Oxotetradecanoyl-CoA + NADH (R04739, EC 1.1.1.35). Catalysed by 3-hydroxyacyl-CoA dehydrogenase: FUA48_10525.
  Lauroyl-CoA <=> 2-trans-Dodecenoyl-CoA. Lauroyl-CoA + FAD <=> 2-trans-Dodecenoyl-CoA + FADH2 (R03857, EC 1.3.3.6). Catalysed by acyl-CoA oxidase: FUA48_13700.
  (S)-3-Hydroxydodecanoyl-CoA <=> 3-Oxododecanoyl-CoA. (S)-3-Hydroxydodecanoyl-CoA + NAD+ <=> 3-Oxododecanoyl-CoA + NADH + H+ (R04741, EC 1.1.1.35). Catalysed by 3-hydroxyacyl-CoA dehydrogenase: FUA48_10525.
  Decanoyl-CoA <=> trans-Dec-2-enoyl-CoA. Decanoyl-CoA + FAD <=> trans-Dec-2-enoyl-CoA + FADH2 (R04754, EC 1.3.3.6). Catalysed by acyl-CoA oxidase: FUA48_13700.
  (S)-Hydroxydecanoyl-CoA <=> 3-Oxodecanoyl-CoA. (S)-Hydroxydecanoyl-CoA + NAD+ <=> 3-Oxodecanoyl-CoA + NADH + H+ (R04743, EC 1.1.1.35). Catalysed by 3-hydroxyacyl-CoA dehydrogenase: FUA48_10525.
  Octanoyl-CoA <=> trans-Oct-2-enoyl-CoA. Octanoyl-CoA + FAD <=> trans-Oct-2-enoyl-CoA + FADH2 (R03777, EC 1.3.3.6). Catalysed by acyl-CoA oxidase: FUA48_13700.
  (S)-3-Hydroxyoctanoyl-CoA <=> 3-Oxooctanoyl-CoA. (S)-3-Hydroxyoctanoyl-CoA + NAD+ <=> 3-Oxooctanoyl-CoA + NADH + H+ (R04745, EC 1.1.1.35). Catalysed by 3-hydroxyacyl-CoA dehydrogenase: FUA48_10525.
  Hexanoyl-CoA <=> trans-Hex-2-enoyl-CoA. Hexanoyl-CoA + FAD <=> trans-Hex-2-enoyl-CoA + FADH2 (R04751, EC 1.3.3.6). Catalysed by acyl-CoA oxidase: FUA48_13700.
  (S)-Hydroxyhexanoyl-CoA <=> 3-Oxohexanoyl-CoA. (S)-Hydroxyhexanoyl-CoA + NAD+ <=> 3-Oxohexanoyl-CoA + NADH + H+ (R04748, EC 1.1.1.35). Catalysed by 3-hydroxyacyl-CoA dehydrogenase: FUA48_10525.
  3-Oxohexanoyl-CoA <=> Butanoyl-CoA + Acetyl-CoA. Acetyl-CoA + Butanoyl-CoA <=> CoA + 3-Oxohexanoyl-CoA (R01177, EC 2.3.1.9). Catalysed by acetyl-CoA C-acetyltransferase: FUA48_02305, FUA48_12555, FUA48_13060.
  Butanoyl-CoA <=> Crotonoyl-CoA. Butanoyl-CoA + FAD <=> FADH2 + Crotonoyl-CoA (R01175, EC 1.3.3.6). Catalysed by acyl-CoA oxidase: FUA48_13700.
  Crotonoyl-CoA <=> (S)-3-Hydroxybutanoyl-CoA. (S)-3-Hydroxybutanoyl-CoA <=> Crotonoyl-CoA + H2O (R03026, EC 4.2.1.150). Catalysed by short-chain-enoyl-CoA hydratase: FUA48_03730.
  (S)-3-Hydroxybutanoyl-CoA <=> Acetoacetyl-CoA. (S)-3-Hydroxybutanoyl-CoA + NAD+ <=> Acetoacetyl-CoA + NADH + H+ (R01975, EC 1.1.1.35). Catalysed by 3-hydroxyacyl-CoA dehydrogenase: FUA48_10525.
  3-Oxopropanoate <=> 3-Hydroxypropanoate. 3-Hydroxypropanoate + NADP+ <=> 3-Oxopropanoate + NADPH + H+ (R09289, EC 1.1.1.-). Catalysed by 3-hydroxy acid dehydrogenase / malonic semialdehyde reductase: FUA48_04450.
  Catechol <=> 2-Hydroxymuconate semialdehyde. Catechol + Oxygen <=> 2-Hydroxymuconate semialdehyde (R00816, EC 1.13.11.2). Catalysed by catechol 2,3-dioxygenase: FUA48_11990.
  2-Hydroxymuconate <=> gamma-Oxalocrotonate (R03966, EC 5.3.2.6). Catalysed by 4-oxalocrotonate tautomerase: FUA48_16855.
  4-Methylcatechol <=> 2-Hydroxy-5-methyl-cis,cis-muconic semialdehyde. 4-Methylcatechol + Oxygen <=> 2-Hydroxy-5-methyl-cis,cis-muconic semialdehyde (R05295, EC 1.13.11.2). Catalysed by catechol 2,3-dioxygenase: FUA48_11990.
  2-Hydroxy-5-methyl-cis,cis-muconate <=> 2-Oxo-5-methyl-cis-muconate (R05389, EC 5.3.2.6). Catalysed by 4-oxalocrotonate tautomerase: FUA48_16855.
  OPC8-CoA <=> trans-2-Enoyl-OPC8-CoA. OPC8-CoA + FAD <=> trans-2-Enoyl-OPC8-CoA + FADH2 (R07888, EC 1.3.3.6). Catalysed by acyl-CoA oxidase: FUA48_13700.
  OPC6-CoA <=> trans-2-Enoyl-OPC6-CoA. OPC6-CoA + FAD <=> trans-2-Enoyl-OPC6-CoA + FADH2 (R07892, EC 1.3.3.6). Catalysed by acyl-CoA oxidase: FUA48_13700.
  OPC4-CoA <=> trans-2-Enoyl-OPC4-CoA. OPC4-CoA + FAD <=> trans-2-Enoyl-OPC4-CoA + FADH2 (R07896, EC 1.3.3.6). Catalysed by acyl-CoA oxidase: FUA48_13700.
  (2S)-Ethylmalonyl-CoA <=> (2R)-Ethylmalonyl-CoA (R09979, EC 5.1.99.1). Catalysed by methylmalonyl-CoA/ethylmalonyl-CoA epimerase: mce.
  2-Oxoglutarate <=> L-Glutamate. L-Glutamate + NADP+ + H2O <=> 2-Oxoglutarate + Ammonia + NADPH + H+ (R00248, EC 1.4.1.4). Catalysed by glutamate dehydrogenase (NADP+): FUA48_04600.
  D-Erythrose 4-phosphate + Glycerone phosphate <=> Sedoheptulose 1,7-bisphosphate. Sedoheptulose 1,7-bisphosphate <=> Glycerone phosphate + D-Erythrose 4-phosphate (R01829, EC 4.1.2.13). Catalysed by fructose-bisphosphate aldolase, class II: fbaA.
  5'-Methylthioadenosine <=> 5-Methylthio-D-ribose. 5'-Methylthioadenosine + H2O <=> Adenine + 5-Methylthio-D-ribose (R01401, EC 3.2.2.9). Catalysed by adenosylhomocysteine nucleosidase: FUA48_08155.
  (S)-3-Methyl-2-oxopentanoic acid <=> L-Isoleucine. L-Isoleucine + 2-Oxoglutarate <=> (S)-3-Methyl-2-oxopentanoic acid + L-Glutamate (R02199, EC 2.6.1.42). Catalysed by branched-chain amino acid aminotransferase: FUA48_08350, FUA48_16430.
  5-Oxopentanoate <=> Glutarate. 5-Oxopentanoate + NAD+ + H2O <=> Glutarate + NADH + H+ (R02401, EC 1.2.1.20). Catalysed by succinate-semialdehyde dehydrogenase / glutarate-semialdehyde dehydrogenase: FUA48_13500.
  Glutaryl-CoA <=> Crotonoyl-CoA. Glutaryl-CoA + Electron-transferring flavoprotein <=> Crotonoyl-CoA + Reduced electron-transferring flavoprotein + CO2 (R02488, EC 1.3.8.6). Catalysed by glutaryl-CoA dehydrogenase: FUA48_05695.
  L-2-Aminoadipate 6-semialdehyde <=> L-2-Aminoadipate (R13037). Catalysed by L-aminoadipate-semialdehyde dehydrogenase: FUA48_04400.
  2-Methoxy-6-all-trans-polyprenyl-1,4-benzoquinol <=> 5-Methoxy-2-methyl-3-(all-trans-polyprenyl)benzene-1,4-diol. S-Adenosyl-L-methionine + 2-Methoxy-6-all-trans-polyprenyl-1,4-benzoquinol <=> S-Adenosyl-L-homocysteine + 5-Methoxy-2-methyl-3-(all-trans-polyprenyl)benzene-1,4-diol (R09737, EC 2.1.1.201). Catalysed by demethylmenaquinone methyltransferase / 2-methoxy-6-polyprenyl-1,4-benzoquinol methylase: ubiE.
  UDP-glucose <=> UDP-glucuronate. UDP-glucose + H2O + 2 NAD+ <=> UDP-glucuronate + 2 NADH + 2 H+ (R00286, EC 1.1.1.22). Catalysed by UDPglucose 6-dehydrogenase: FUA48_07630.
  D-Xylulose <=> D-Xylulose 5-phosphate. ATP + D-Xylulose <=> ADP + D-Xylulose 5-phosphate (R01639, EC 2.7.1.17). Catalysed by xylulokinase: FUA48_15120.
  Cob(II)yrinate a,c diamide <=> Adenosyl cobyrinate a,c diamide. 2 ATP + 2 Cob(II)yrinate a,c diamide + [Reduced NADPH---hemoprotein reductase] <=> 2 Triphosphate + 2 Adenosyl cobyrinate a,c diamide + [Oxidized NADPH---hemoprotein reductase] (R12184, EC 2.5.1.17). Catalysed by cob(I)alamin adenosyltransferase: FUA48_18100.
  Phenylacetic acid <=> Phenylacetyl-CoA. ATP + Phenylacetic acid + CoA <=> AMP + Diphosphate + Phenylacetyl-CoA (R02539, EC 6.2.1.30). Catalysed by phenylacetate-CoA ligase: FUA48_03075.
  Phenylacetyl-CoA <=> 2-(1,2-Epoxy-1,2-dihydrophenyl)acetyl-CoA. Phenylacetyl-CoA + Oxygen + NADPH + H+ <=> 2-(1,2-Epoxy-1,2-dihydrophenyl)acetyl-CoA + H2O + NADP+ (R09838, EC 1.14.13.149). Catalysed by ring-1,2-phenylacetyl-CoA epoxidase subunit PaaE: FUA48_03915.
  (3S)-3-Hydroxyadipyl-CoA <=> 3-Oxoadipyl-CoA. (3S)-3-Hydroxyadipyl-CoA + NAD+ <=> 3-Oxoadipyl-CoA + NADH + H+ (R06941, EC 1.1.1.157). Catalysed by 3-hydroxybutyryl-CoA dehydrogenase: FUA48_10410.
  3,4-Dihydroxy-L-phenylalanine <=> 4,5-seco-Dopa. 3,4-Dihydroxy-L-phenylalanine + Oxygen <=> 4,5-seco-Dopa (R08836, EC 1.13.11.-). Catalysed by 4,5-DOPA dioxygenase extradiol: ygiD (FUA48_13645).
  Coproporphyrin III <=> Fe-coproporphyrin III. Fe-coproporphyrin III + 2 H+ <=> Coproporphyrin III + Fe2+ (R11329, EC 4.99.1.9). Catalysed by protoporphyrin/coproporphyrin ferrochelatase: FUA48_03710.
  Glycine <=> Iminoglycine. Glycine + Oxygen <=> Iminoglycine + Hydrogen peroxide (R07463, EC 1.4.3.19). Catalysed by glycine oxidase: FUA48_00985.
  (Z)-But-2-ene-1,2,3-tricarboxylate <=> (2S,3R)-3-Hydroxybutane-1,2,3-tricarboxylate. (2S,3R)-3-Hydroxybutane-1,2,3-tricarboxylate <=> (Z)-But-2-ene-1,2,3-tricarboxylate + H2O (R04425, EC 4.2.1.99). Catalysed by aconitate hydratase A / 2-methylisocitrate dehydratase: FUA48_00125.
  L-Leucine <=> 4-Methyl-2-oxopentanoate. L-Leucine + 2-Oxoglutarate <=> 4-Methyl-2-oxopentanoate + L-Glutamate (R01090, EC 2.6.1.42). Catalysed by branched-chain amino acid aminotransferase: FUA48_08350, FUA48_16430.
  4-Methyl-2-oxopentanoate + Thiamin diphosphate <=> 3-Methyl-1-hydroxybutyl-ThPP + CO2 (R07601, EC 1.2.4.4). Catalysed by 2-oxoisovalerate dehydrogenase E1 component: FUA48_13845.
  3-Methyl-1-hydroxybutyl-ThPP + Enzyme N6-(lipoyl)lysine <=> [Dihydrolipoyllysine-residue (2-methylpropanoyl)transferase] S-(3-methylbutanoyl)dihydrolipoyllysine + Thiamin diphosphate (R07602, EC 1.2.4.4). Catalysed by 2-oxoisovalerate dehydrogenase E1 component: FUA48_13845.
  3-Methylcrotonyl-CoA <=> 3-Methylglutaconyl-CoA. ATP + 3-Methylcrotonyl-CoA + HCO3- <=> ADP + Orthophosphate + 3-Methylglutaconyl-CoA (R04138, EC 6.4.1.4). Catalysed by 3-methylcrotonyl-CoA carboxylase beta subunit: FUA48_12205.
  (S)-3-Hydroxy-3-methylglutaryl-CoA <=> Acetoacetate. (S)-3-Hydroxy-3-methylglutaryl-CoA <=> Acetyl-CoA + Acetoacetate (R01360, EC 4.1.3.4). Catalysed by hydroxymethylglutaryl-CoA lyase: FUA48_15410.
  D-Glyceraldehyde 3-phosphate + Pyruvate <=> 1-Deoxy-D-xylulose 5-phosphate. Pyruvate + D-Glyceraldehyde 3-phosphate <=> 1-Deoxy-D-xylulose 5-phosphate + CO2 (R05636, EC 2.2.1.7). Catalysed by 1-deoxy-D-xylulose-5-phosphate synthase: FUA48_02195.
  (6Z,9Z,12Z,15Z,18Z,21Z)-Tetracosahexaenoyl-CoA => (2E,6Z,9Z,12Z,15Z,18Z,21Z)-Tetracosaheptaenoyl-CoA. (6Z,9Z,12Z,15Z,18Z,21Z)-Tetracosahexaenoyl-CoA + Oxygen <=> (2E,6Z,9Z,12Z,15Z,18Z,21Z)-Tetracosaheptaenoyl-CoA + Hydrogen peroxide (R07934, EC 1.3.3.6). Catalysed by acyl-CoA oxidase: FUA48_13700.
  (6Z,9Z,12Z,15Z,18Z)-Tetracosapentaenoyl-CoA => (2E,6Z,9Z,12Z,15Z,18Z)-Tetracosahexaenoyl-CoA. (6Z,9Z,12Z,15Z,18Z)-Tetracosapentaenoyl-CoA + Oxygen <=> (2E,6Z,9Z,12Z,15Z,18Z)-Tetracosahexaenoyl-CoA + Hydrogen peroxide (R07950, EC 1.3.3.6). Catalysed by acyl-CoA oxidase: FUA48_13700.
  Anthraniloyl-CoA <=> 2-Methylquinolin-4-ol. Anthraniloyl-CoA + 2 Malonyl-CoA <=> 2-Methylquinolin-4-ol + 3 CO2 + 3 CoA (R12049, EC 2.3.1.-). Catalysed by acyl carrier protein: FUA48_03155, FUA48_03220, FUA48_04795.
  Acetate <=> Acetyl-CoA. ATP + Acetate + CoA <=> AMP + Diphosphate + Acetyl-CoA (R00235, EC 6.2.1.1). Catalysed by acetyl-CoA synthetase: acs (FUA48_13815).
  5,10-Methylenetetrahydrofolate <=> 5-Methyltetrahydrofolate. 5-Methyltetrahydrofolate + NAD+ <=> 5,10-Methylenetetrahydrofolate + NADH + H+ (R07168, EC 1.5.1.54). Catalysed by methylenetetrahydrofolate reductase (NADH): metF (FUA48_06700).
  2-Oxo-3-hydroxy-4-phosphobutanoate <=> O-Phospho-4-hydroxy-L-threonine. O-Phospho-4-hydroxy-L-threonine + 2-Oxoglutarate <=> 2-Oxo-3-hydroxy-4-phosphobutanoate + L-Glutamate (R05085, EC 2.6.1.52). Catalysed by phosphoserine aminotransferase: serC.
  3-Amino-2-oxopropyl phosphate <=> Pyridoxine phosphate. 3-Amino-2-oxopropyl phosphate + 1-Deoxy-D-xylulose 5-phosphate <=> Pyridoxine phosphate + Orthophosphate + 2 H2O (R05838, EC 2.6.99.2). Catalysed by pyridoxine 5-phosphate synthase: FUA48_01710.
  Pyridoxine phosphate <=> Pyridoxal phosphate. Pyridoxine phosphate + Oxygen <=> Hydrogen peroxide + Pyridoxal phosphate (R00278, EC 1.4.3.5). Catalysed by pyridoxamine 5'-phosphate oxidase: pdxH (FUA48_14345).
  IMP <=> Inosine. IMP + H2O <=> Inosine + Orthophosphate (R01126, EC 3.1.3.5). Catalysed by 5'-nucleotidase: FUA48_10285; 5'/3'-nucleotidase: surE (FUA48_06505).
  AMP <=> Adenosine. AMP + H2O <=> Adenosine + Orthophosphate (R00183, EC 3.1.3.5). Catalysed by 5'-nucleotidase: FUA48_10285; 5'/3'-nucleotidase: surE.
  Thiamin monophosphate <=> Thiamine. Thiamin monophosphate + H2O <=> Thiamine + Orthophosphate (R02135, EC 3.1.3.1, 3.1.3.100). Catalysed by alkaline phosphatase: FUA48_15615; ribosome biogenesis GTPase / thiamine phosphate phosphatase: rsgA (FUA48_06715).
  Thiamine <=> Thiamin diphosphate. ATP + Thiamine <=> AMP + Thiamin diphosphate (R00619, EC 2.7.6.2). Catalysed by thiamine pyrophosphokinase: FUA48_15530.
  2-trans,6-trans-Farnesal <=> Farnesoic acid. 2-trans,6-trans-Farnesal + NAD+ + H2O <=> Farnesoic acid + NADH + H+ (R08146, EC 1.2.1.3). Catalysed by aldehyde dehydrogenase (NAD+): FUA48_03515.
  Maleic acid <=> Fumarate (R01087, EC 5.2.1.1). Catalysed by maleate isomerase: FUA48_13775.
  ADP-glucose <=> Amylose. ADP-glucose + Amylose <=> ADP + Amylose (R02421, EC 2.4.1.21). Catalysed by starch synthase: FUA48_02920.
  7,8-Dihydroneopterin 3'-triphosphate <=> 6-Pyruvoyltetrahydropterin. 7,8-Dihydroneopterin 3'-triphosphate <=> 6-Pyruvoyltetrahydropterin + Triphosphate (R04286, EC 4.2.3.12). Catalysed by 6-pyruvoyltetrahydropterin/6-carboxytetrahydropterin synthase: FUA48_05245, FUA48_07790.
  L-Tyrosine <=> Tyramine. L-Tyrosine <=> Tyramine + CO2 (R00736, EC 4.1.1.25). Catalysed by tyrosine decarboxylase / aspartate 1-decarboxylase: FUA48_14180.
  Ammonia <=> L-Glutamine. ATP + L-Glutamate + Ammonia <=> ADP + Orthophosphate + L-Glutamine (R00253, EC 6.3.1.2). Catalysed by glutamine synthetase: FUA48_11590.
  Chorismate <=> Anthranilate. Chorismate + Ammonia <=> Anthranilate + Pyruvate + H2O (R00985, EC 4.1.3.27). Catalysed by anthranilate synthase component II: FUA48_09065.
  Chorismate <=> Anthranilate. Chorismate + L-Glutamine <=> Anthranilate + Pyruvate + L-Glutamate (R00986, EC 4.1.3.27). Catalysed by anthranilate synthase component II: FUA48_09065.
  (2R)-3-Sulfolactate <=> 3-Sulfopyruvate. (2R)-3-Sulfolactate + NAD+ <=> 3-Sulfopyruvate + NADH + H+ (R07136, EC 1.1.1.37). Catalysed by malate dehydrogenase: FUA48_17410.
  N-Acetylornithine <=> L-Ornithine. N-Acetylornithine + H2O <=> Acetate + L-Ornithine (R00669, EC 3.5.1.16). Catalysed by acetylornithine deacetylase: FUA48_16365.
  Propanoyl-CoA <=> Propenoyl-CoA. Propanoyl-CoA + Oxygen <=> Propenoyl-CoA + Hydrogen peroxide (R12356, EC 1.3.3.6). Catalysed by acyl-CoA oxidase: FUA48_13700.
  D-Galacturonate <=> D-Tagaturonate (R01983, EC 5.3.1.12). Catalysed by glucuronate isomerase: uxaC.
  4'-Dephosphorylated 1-PEtN-KDO-lipid A <=> H. pylori KDO-lipid A. 4'-Dephosphorylated 1-PEtN-KDO-lipid A + H2O <=> H. pylori KDO-lipid A + (R)-3-(Tetradecanoyloxy)hexadecanoic acid (R12204, EC 3.1.1.-). Catalysed by lipid A 3-O-deacylase: FUA48_05130.
  L-Serine <=> Pyruvate. L-Serine <=> Pyruvate + Ammonia (R00220, EC 4.3.1.17). Catalysed by L-serine dehydratase: FUA48_13320.
  3-Aminopropanal <=> beta-Alanine. 3-Aminopropanal + NAD+ + H2O <=> beta-Alanine + NADH + H+ (R00904, EC 1.2.1.3). Catalysed by aldehyde dehydrogenase (NAD+): FUA48_03515.
  8-Amino-7-(carboxyamino)nonanoate <=> Dethiobiotin. 8-Amino-7-(carboxyamino)nonanoate + ATP <=> Dethiobiotin + ADP + Orthophosphate (R12934, EC 6.3.3.3). Catalysed by dethiobiotin synthetase: bioD.
  L-Histidine <=> Hercynine. L-Histidine + 3 S-Adenosyl-L-methionine + H+ <=> Hercynine + 3 S-Adenosyl-L-homocysteine (R01169, EC 2.1.1.44). Catalysed by L-histidine Nalpha-methyltransferase: FUA48_04405.
  UDP-2-acetamido-2-deoxy-alpha-D-ribo-hex-3-uluronate <=> UDP-2-acetamido-3-amino-2,3-dideoxy-alpha-D-glucuronate. UDP-2-acetamido-2-deoxy-alpha-D-ribo-hex-3-uluronate + L-Glutamate <=> UDP-2-acetamido-3-amino-2,3-dideoxy-alpha-D-glucuronate + 2-Oxoglutarate (R10141, EC 2.6.1.98). Catalysed by UDP-2-acetamido-2-deoxy-ribo-hexuluronate aminotransferase: FUA48_01570.
  N4-Acetylaminobutanal <=> 4-Acetamidobutanoate. N4-Acetylaminobutanal + NAD+ + H2O <=> 4-Acetamidobutanoate + NADH + H+ (R05050, EC 1.2.1.3). Catalysed by aldehyde dehydrogenase (NAD+): FUA48_03515.
  (S)-Malate <=> Pyruvate + CO2. (S)-Malate + NADP+ <=> Pyruvate + CO2 + NADPH + H+ (R00216, EC 1.1.1.40). Catalysed by malate dehydrogenase (oxaloacetate-decarboxylating)(NADP+): FUA48_06235.
  Sulfate <=> Adenylyl sulfate. ATP + Sulfate <=> Diphosphate + Adenylyl sulfate (R00529, EC 2.7.7.4). Catalysed by sulfate adenylyltransferase subunit 1: FUA48_07555; sulfate adenylyltransferase subunit 2: FUA48_07550.
  3'-Phosphoadenylyl sulfate <=> Sulfite. Thioredoxin + 3'-Phosphoadenylyl sulfate <=> Thioredoxin disulfide + Sulfite + Adenosine 3',5'-bisphosphate (R02021, EC 1.8.4.8). Catalysed by phosphoadenosine phosphosulfate reductase: FUA48_07545.
  1-Acyl-sn-glycerol 3-phosphate <=> Phosphatidate. Phosphatidate + CoA <=> 1-Acyl-sn-glycerol 3-phosphate + Acyl-CoA (R02241, EC 2.3.1.51). Catalysed by 1-acyl-sn-glycerol-3-phosphate acyltransferase: FUA48_03770, FUA48_03780.
  2,5-Dioxopentanoate <=> 2-Oxoglutarate. 2,5-Dioxopentanoate + NADP+ + H2O <=> 2-Oxoglutarate + NADPH + H+ (R00264, EC 1.2.1.3). Catalysed by aldehyde dehydrogenase (NAD+): FUA48_03515.
  L-Ornithine <=> L-Glutamate 5-semialdehyde. L-Ornithine + 2-Oxoglutarate <=> L-Glutamate 5-semialdehyde + L-Glutamate (R00667, EC 2.6.1.13). Catalysed by ornithine--oxo-acid transaminase: rocD (FUA48_14450).
  GMP <=> Guanosine. GMP + H2O <=> Guanosine + Orthophosphate (R01227, EC 3.1.3.5). Catalysed by 5'-nucleotidase: FUA48_10285; 5'/3'-nucleotidase: surE.
  Canthaxanthin <=> Phoenicoxanthin. Canthaxanthin + 2 Reduced ferredoxin + H+ + Oxygen <=> Phoenicoxanthin + 2 Oxidized ferredoxin + H2O (R07568, EC 1.14.15.24). Catalysed by beta-carotene 3-hydroxylase: FUA48_16905.
  Phoenicoxanthin <=> Astaxanthin. Phoenicoxanthin + 2 Reduced ferredoxin + H+ + Oxygen <=> Astaxanthin + 2 Oxidized ferredoxin + H2O (R07572, EC 1.14.15.24). Catalysed by beta-carotene 3-hydroxylase: FUA48_16905.
  1,6-Anhydro-N-acetyl-beta-muramate <=> N-Acetylmuramic acid 6-phosphate. ATP + 1,6-Anhydro-N-acetyl-beta-muramate + H2O <=> ADP + N-Acetylmuramic acid 6-phosphate (R12755, EC 2.7.1.170). Catalysed by anhydro-N-acetylmuramic acid kinase: FUA48_06920.
  Chorismate <=> Prephenate (R01715, EC 5.4.99.5). Catalysed by chorismate mutase: FUA48_06710.
  Phenylpyruvate <=> L-Phenylalanine. L-Phenylalanine + 2-Oxoglutarate <=> Phenylpyruvate + L-Glutamate (R00694, EC 2.6.1.1). Catalysed by aspartate aminotransferase: FUA48_01505, FUA48_17340.
  Succinate semialdehyde <=> Succinate. Succinate semialdehyde + NAD+ + H2O <=> Succinate + NADH + H+ (R00713, EC 1.2.1.16). Catalysed by succinate-semialdehyde dehydrogenase / glutarate-semialdehyde dehydrogenase: FUA48_13500.
  Succinate semialdehyde <=> Succinate. Succinate semialdehyde + NADP+ + H2O <=> Succinate + NADPH + H+ (R00714, EC 1.2.1.16, 1.2.1.79). Catalysed by succinate-semialdehyde dehydrogenase / glutarate-semialdehyde dehydrogenase: FUA48_13500.
  alpha-D-Glucose 6-phosphate <=> D-Glucose 1-phosphate. D-Glucose 1-phosphate <=> alpha-D-Glucose 6-phosphate (R00959, EC 5.4.2.2). Catalysed by phosphoglucomutase: FUA48_08910.
  L-Ornithine <=> D-Ornithine (R00672, EC 5.1.1.12). Catalysed by ornithine racemase: FUA48_00055.
  D-Glucose 1-phosphate <=> D-Glucose 6-phosphate (R08639, EC 5.4.2.2). Catalysed by phosphoglucomutase: FUA48_08910.
  Hexadecanoic acid <=> Palmitoyl-CoA. ATP + Hexadecanoic acid + CoA <=> AMP + Palmitoyl-CoA + Diphosphate (R01280, EC 6.2.1.3). Catalysed by long-chain-fatty-acid---CoA ligase: FUA48_10570.
  Ubiquinone + NADH + H+ => Ubiquinol + NAD+. Ubiquinone + NADH + H+ + 4 H+ <=> Ubiquinol + NAD+ + 4 H+ (R11945, EC 7.1.1.2). Catalysed by NADH-quinone oxidoreductase subunit A: FUA48_02650; NADH-quinone oxidoreductase subunit B: FUA48_02655; NADH-quinone oxidoreductase subunit C: FUA48_02660; NADH-quinone oxidoreductase subunit D: FUA48_02665; NADH-quinone oxidoreductase subunit E: FUA48_02670; NADH-quinone oxidoreductase subunit F: nuoF (FUA48_02675); NADH-quinone oxidoreductase subunit G: FUA48_02680; NADH-quinone oxidoreductase subunit H: nuoH (FUA48_02685); NADH-quinone oxidoreductase subunit I: FUA48_02690; NADH-quinone oxidoreductase subunit J: FUA48_02695; NADH-quinone oxidoreductase subunit K: nuoK (FUA48_02700); NADH-quinone oxidoreductase subunit L: nuoL (FUA48_02705); NADH-quinone oxidoreductase subunit M: FUA48_02710; NADH-quinone oxidoreductase subunit N: FUA48_02715.
  D-Ribose 5-phosphate <=> 5-Phospho-alpha-D-ribose 1-diphosphate. ATP + D-Ribose 5-phosphate <=> AMP + 5-Phospho-alpha-D-ribose 1-diphosphate (R01049, EC 2.7.6.1). Catalysed by ribose-phosphate pyrophosphokinase: FUA48_01855, FUA48_02755.
  2-Oxoadipate <=> Glutaryl-CoA. 2-Oxoadipate + CoA + NAD+ <=> Glutaryl-CoA + CO2 + NADH + H+ (R01933, EC 1.2.1.-). Catalysed by dihydrolipoyl dehydrogenase: lpdA; 2-oxoglutarate dehydrogenase E2 component (dihydrolipoamide succinyltransferase): odhB, FUA48_18050.
  Malonyl-[acyl-carrier protein] + Hexadecanoyl-[acp] <=> 3-Oxostearoyl-[acp]. Hexadecanoyl-[acp] + Malonyl-[acyl-carrier protein] <=> 3-Oxostearoyl-[acp] + Acyl-carrier protein + CO2 (R07762, EC 2.3.1.179, 2.3.1.41). Catalysed by 3-oxoacyl-[acyl-carrier-protein] synthase I: FUA48_03165, FUA48_03225; 3-oxoacyl-[acyl-carrier-protein] synthase II: fabF, FUA48_03150.
  3-Oxostearoyl-[acp] <=> (3R)-3-Hydroxyoctadecanoyl-[acyl-carrier protein]. 3-Oxostearoyl-[acp] + NADPH + H+ <=> (3R)-3-Hydroxyoctadecanoyl-[acyl-carrier protein] + NADP+ (R07763, EC 1.1.1.100). Catalysed by 3-oxoacyl-[acyl-carrier protein] reductase: fabG, FUA48_15785.
  (3R)-3-Hydroxyoctadecanoyl-[acyl-carrier protein] <=> (2E)-Octadecenoyl-[acp]. (3R)-3-Hydroxyoctadecanoyl-[acyl-carrier protein] <=> (2E)-Octadecenoyl-[acp] + H2O (R07764, EC 2.3.1.-, 4.2.1.-). Catalysed by 3-hydroxyacyl-[acyl-carrier-protein] dehydratase: FUA48_03105, FUA48_05960.
  (2E)-Octadecenoyl-[acp] <=> Octadecanoyl-[acyl-carrier protein]. (2E)-Octadecenoyl-[acp] + NADH + H+ <=> Octadecanoyl-[acyl-carrier protein] + NAD+ (R07765, EC 1.3.1.9). Catalysed by enoyl-[acyl-carrier protein] reductase I: FUA48_10340; enoyl-[acyl-carrier protein] reductase II: FUA48_15635.
  Links beta-Carotene and Zeaxanthin. beta-Carotene + 4 Reduced ferredoxin + 2 H+ + 2 Oxygen <=> Zeaxanthin + 4 Oxidized ferredoxin + 2 H2O (R09747, EC 1.14.15.24). Catalysed by beta-carotene 3-hydroxylase: FUA48_16905.
  CoA <=> Acyl-carrier protein. CoA + Apo-[acyl-carrier protein] <=> Adenosine 3',5'-bisphosphate + Acyl-carrier protein (R01625, EC 2.7.8.-). Catalysed by 4'-phosphopantetheinyl transferase: FUA48_02000.
  Acyl-carrier protein <=> Pantetheine 4'-phosphate. Acyl-carrier protein + H2O <=> Pantetheine 4'-phosphate + Apo-[acyl-carrier protein] (R01623, EC 3.1.4.14). Catalysed by acyl carrier protein phosphodiesterase: FUA48_10825.
  Hexadecanoyl-[acp] <=> Hexadecenoyl-[acyl-carrier protein]. Hexadecanoyl-[acp] + 2 Reduced ferredoxin + Oxygen + 2 H+ <=> Hexadecenoyl-[acyl-carrier protein] + 2 Oxidized ferredoxin + 2 H2O (R08161, EC 1.14.19.2). Catalysed by acyl-[acyl-carrier protein] desaturase: FUA48_03765.
  Acetoacetyl-CoA <=> Acetoacetate. Succinyl-CoA + Acetoacetate <=> Succinate + Acetoacetyl-CoA (R00410, EC 2.8.3.5). Catalysed by 3-oxoacid CoA-transferase subunit A: FUA48_03585; 3-oxoacid CoA-transferase subunit B: FUA48_03590.
  Acetoacetyl-CoA <=> (S)-3-Hydroxybutanoyl-CoA. (S)-3-Hydroxybutanoyl-CoA + NADP+ <=> Acetoacetyl-CoA + NADPH + H+ (R01976, EC 1.1.1.157). Catalysed by 3-hydroxybutyryl-CoA dehydrogenase: FUA48_10410.
  Crotonoyl-CoA <=> Butanoyl-CoA. Butanoyl-CoA + NAD+ <=> Crotonoyl-CoA + NADH + H+ (R01171, EC 1.3.1.44). Catalysed by enoyl-[acyl-carrier protein] reductase / trans-2-enoyl-CoA reductase (NAD+): FUA48_10335.

Name of this pathway: Metabolic pathways - Flavobacterium alkalisoli
KEGG pathway fak01100
